Cardiolipin Biosynthesis CL(i-12:0/i-17:0/a-25:0/i-13:0) (SMP0052775, PW053683)

Organism: Homo sapiens
Category: Disease

Description:
Cardiolipin (CL) is an important component of the inner mitochondrial membrane where it constitutes about 20% of the total lipid composition. It is essential for the optimal function of numerous enzymes that are involved in mitochondrial energy metabolism. (Wikipedia) Cardiolipin biosynthesis occurs mainly in the mitochondria, but there also exists an alternative synthesis route for CDP-diacylglycerol that takes place in the endoplasmic reticulum. This second route may supplement this pathway. All membrane-localized enzymes are coloured dark green in the image. First, dihydroxyacetone phosphate (or glycerone phosphate) from glycolysis is used by the cytosolic enzyme glycerol-3-phosphate dehydrogenase [NAD(+)] to synthesize sn-glycerol 3-phosphate. Second, the mitochondrial outer membrane enzyme glycerol-3-phosphate acyltransferase esterifies an acyl-group to the sn-1 position of sn-glycerol 3-phosphate to form 1-acyl-sn-glycerol 3-phosphate (lysophosphatidic acid or LPA). Third, the enzyme 1-acyl-sn-glycerol-3-phosphate acyltransferase converts LPA into phosphatidic acid (PA or 1,2-diacyl-sn-glycerol 3-phosphate) by esterifying an acyl-group to the sn-2 position of the glycerol backbone. PA is then transferred to the inner mitochondrial membrane to continue cardiolipin synthesis. Fourth, magnesium-dependent phosphatidate cytidylyltransferase catalyzes the conversion of PA into CDP-diacylglycerol. Fifth, CDP-diacylglycerol--glycerol-3-phosphate 3-phosphatidyltransferase synthesizes phosphatidylglycerophosphate (PGP). Sixth, phosphatidylglycerophosphatase and protein-tyrosine phosphatase dephosphorylates PGP to form phosphatidylglycerol (PG). Last, cardiolipin synthase catalyzes the synthesis of cardiolipin by transferring a phosphatidyl group from a second CDP-diacylglycerol to PG. It requires a divalent metal cation cofactor. Newly synthesized cardiolipins undergo remodeling, a process carried out by the enzyme tafazzin. A mutated tafazzin gene disrupts this post-synthetic remodeling and causes Barth syndrome (BTHS), an X-linked human disease (PMID: 16973164). BTHS patients seem to lack acyl specificity and consequently, many potential cardiolipin species can exist (PMID: 16226238).

Steps:
1. NADH + Dihydroxyacetone phosphate + Hydrogen Ion => NAD + Glycerol 3-phosphate; catalysed by Glycerol-3-phosphate dehydrogenase [NAD(+)], cytoplasmic (GPD1)
2. Isododecanoyl-CoA + Glycerol 3-phosphate => Coenzyme A + LPA(i-12:0/0:0); catalysed by Glycerol-3-phosphate acyltransferase 1, mitochondrial (GPAM)
3. LPA(i-12:0/0:0) + Isoheptadecanoyl-CoA => Coenzyme A + PA(i-12:0/i-17:0); catalysed by 1-acyl-sn-glycerol-3-phosphate acyltransferase epsilon (AGPAT5)
4. Cytidine triphosphate + PA(i-12:0/i-17:0) => CDP-DG(i-12:0/i-17:0) + Pyrophosphate; catalysed by Phosphatidate cytidylyltransferase 2 (CDS2); EC 2.7.7.41
5. CDP-DG(i-12:0/i-17:0) + Glycerol 3-phosphate => Cytidine monophosphate + PGP(i-12:0/i-17:0); catalysed by CDP-diacylglycerol--glycerol-3-phosphate 3-phosphatidyltransferase, mitochondrial (PGS1); EC 2.7.8.5
6. PGP(i-12:0/i-17:0) + Water => PG(i-12:0/i-17:0) + Phosphate; catalysed by Phosphatidylglycerophosphatase and protein-tyrosine phosphatase 1 (PTPMT1)
7. CDP-DG(a-25:0/i-13:0) + PG(i-12:0/i-17:0) => Cytidine monophosphate + CL(i-12:0/i-17:0/a-25:0/i-13:0); catalysed by Cardiolipin synthase (CRLS1)

Linked pathways:
Glycolysis via Dihydroxyacetone phosphate

Proteins:
Phosphatidate cytidylyltransferase 2 (CDS2, O95674); Cardiolipin synthase (CRLS1, Q9UJA2); CDP-diacylglycerol--glycerol-3-phosphate 3-phosphatidyltransferase, mitochondrial (PGS1, Q32NB8); Glycerol-3-phosphate acyltransferase 1, mitochondrial (GPAM, Q9HCL2); Glycerol-3-phosphate dehydrogenase [NAD(+)], cytoplasmic (GPD1, P21695); Phosphatidylglycerophosphatase and protein-tyrosine phosphatase 1 (PTPMT1, Q8WUK0); 1-acyl-sn-glycerol-3-phosphate acyltransferase epsilon (AGPAT5, Q9NUQ2)

Metabolites:
CDP-DG(a-25:0/i-13:0); CDP-DG(i-12:0/i-17:0); CL(i-12:0/i-17:0/a-25:0/i-13:0); Coenzyme A; Cytidine monophosphate; Cytidine triphosphate; Dihydroxyacetone phosphate; Glycerol 3-phosphate; Hydrogen Ion; Isododecanoyl-CoA; Isoheptadecanoyl-CoA; LPA(i-12:0/0:0); NAD; NADH; PA(i-12:0/i-17:0); PG(i-12:0/i-17:0); PGP(i-12:0/i-17:0); Phosphate; Pyrophosphate; Water

References:
PMID 16678169, PMID 21173190, PMID 22409430, PMID 18238778, PMID 16460752, PMID 24549054, PMID 7772607, PMID 14702039, PMID 17974005